Ascorbate and aldarate metabolism in Salmonella enterica subsp enterica serovar Agona str SH08SF124
Subsystem of AGORA2 Salmonella enterica subsp enterica serovar Agona str SH08SF124, a genome-scale metabolic model of Salmonella enterica subsp enterica serovar Agona str SH08SF124, version 2.01. It holds 9 reactions and 15 genes.

1. 2-Dehydro-3-deoxy-L-arabinonate hydro-lyase (2DDPENTHL), EC 4.2.1.43
   2-Dehydro-3-deoxy-L-pentonate → 2,5-Dioxopentanoate + H2O  (cytosol)
   Genes: F514_RS40510 or WP_000048160.1
   MetaNetX MNXR7131

2. L-ascorbate 6-phosphate lactonase (ASCBPL), EC 3.1.1.-
   L-ascorbate-6-phosphate + H2O → 3-keto-L-gulonate-6-phosphate + H+  (cytosol)
   Genes: F514_RS28715
   MetaNetX MNXR68413

3. galactarate dehydratase (GALCTD), EC 4.2.1.42
   D-Galactarate → 5-Dehydro-4-deoxy-D-glucarate + H2O  (cytosol)
   Genes: (WP_000739136.1 or F514_RS47105) or (WP_000822143.1 or F514_RS40450 or F514_RS28015 or WP_000697849.1)
   MetaNetX MNXR2498

4. 5-Dehydro-4-deoxy-D-glucarate hydro-lyase (decarboxylating), irreversible (D4DGCDi)
   5-Dehydro-4-deoxy-D-glucarate + H+ → 2,5-Dioxopentanoate + CO2 + H2O  (cytosol)
   Genes: WP_000565903.1

5. 5-dehydro-4-deoxyglucarate aldolase (GLCRAL), EC 4.1.2.20
   5-Dehydro-4-deoxy-D-glucarate → 2-Hydroxy-3-oxopropanoate + Pyruvate  (cytosol)
   Genes: F514_RS47100
   MetaNetX MNXR2674

6. 2-dehydro-3-deoxyglucarate aldolase (EC 4.1.2.20) (2DH3DGLCA)
   2-Hydroxy-3-oxopropanoate + Pyruvate ⇌ 2-Dehydro-3-deoxy-D-glucarate  (cytosol)
   Genes: F514_RS47100
   MetaNetX MNXR6097

7. glucarate dehydratase (GLCRD), EC 4.2.1.40
   D-glucarate(2-) → 5-Dehydro-4-deoxy-D-glucarate + H2O  (cytosol)
   Genes: (F514_RS45305 or WP_000107112.1) or WP_000282953.1
   MetaNetX MNXR2675

8. D-glucarate hydro-lyase (GLCRHL), EC 4.2.1.40
   D-glucarate(2-) → 2-Dehydro-3-deoxy-D-glucarate + H2O  (cytosol)
   Genes: (WP_000107112.1 or F514_RS45305) or WP_000282953.1
   MetaNetX MNXR17798

9. L-Gulono-1,4-lactone lactonohydrolase (LGCN14LACH)
   L-gulono-1,4-lactone + H2O ⇌ L-gulonate + H+  (cytosol)
   Genes: WP_000560527.1

Genes: F514_RS40510, WP_000048160.1, F514_RS47100, F514_RS28715, WP_000565903.1, WP_000739136.1, F514_RS47105, WP_000822143.1, F514_RS40450, F514_RS28015, WP_000697849.1, F514_RS45305, WP_000107112.1, WP_000282953.1, WP_000560527.1